# Glyoxylate and dicarboxylate metabolism - Chlamydia psittaci 02DC15
KEGG pathway chi00630
Organism: Chlamydia psittaci 02DC15 (Prokaryotes > Bacteria > Chlamydiota > Chlamydia)
The steps and any description are KEGG's general ones. This genome's genes are matched to them by orthology.
Only part of this genome's gene assignments is listed here.
Class: Metabolism > Carbohydrate metabolism

[Reactions]
- Glycine => L-Serine. 5,10-Methylenetetrahydrofolate + Glycine + H2O <=> Tetrahydrofolate + L-Serine (R00945, EC 2.1.2.1). Catalysed by glycine hydroxymethyltransferase: CPS0B_0252.
- Glycine => Ammonia. Glycine + Tetrahydrofolate + NAD+ <=> 5,10-Methylenetetrahydrofolate + Ammonia + CO2 + NADH + H+ (R01221, EC 1.4.1.27). Catalysed by dihydrolipoyl dehydrogenase: lpdA (CPS0B_0998); glycine cleavage system H protein: CPS0B_0394.
- (S)-Malate <=> Oxaloacetate. (S)-Malate + NAD+ <=> Oxaloacetate + NADH + H+ (R00342, EC 1.1.1.37). Catalysed by malate dehydrogenase: CPS0B_0787.
